One subsystem of iMM904SL (BioSystemsUM/MEWpy), a genome-scale metabolic model of Saccharomyces cerevisiae S288C: 27 reactions and 22 genes.
The model file names no subsystems; reactions are grouped by the subsystem or pathway that their identifiers have in BiGG, VMH, KEGG or MetaCyc, so a group may be only a fragment of its pathway.

- Malonyl CoA + acyl carrier protein ⇌ CoA + Malonyl acyl carrier protein in the mitochondrion. Malonyl CoA ACP transacylase  mitochondrial (EC 2.3.1.39), encoded by ((((ACP1 and CEM1) and HTD2) and MCT1) and ETR1) and OAR1.
- H2O + cis octadec 11 enoyl acyl carrier protein n C181 ⇌ octadecenoate n C181 + acyl carrier protein + H in the cytoplasm. Fatty acyl ACP hydrolase (EC 3.1.2.14), encoded by FAS1 and FAS2.
- Octadecanoyl ACP n C180ACP + H2O ⇌ octadecanoate n C180 + acyl carrier protein + H in the cytoplasm. Fatty acyl ACP hydrolase (EC 3.1.2.14), encoded by FAS1 and FAS2.
- H2O + Octadecynoyl ACP n C182ACP ⇌ acyl carrier protein + octadecadienoate n C182 + H in the cytoplasm. Fatty acyl ACP hydrolase (EC 3.1.2.14), encoded by FAS1 and FAS2.
- octadecanoate n C180 + 6 Nicotinamide adenine dinucleotide phosphate reduced + 9 H + 3 Malonyl CoA → 3 H2O + 6 NADP+ + 3 CO2 + 3 CoA + tetracosanoate n C240 in the cytoplasm. Fatty acid synthase  n C240   lumped reaction (EC 2.3.1.85), encoded by (ELO2 and ELO3) and TSC13.
- 2 Nicotinamide adenine dinucleotide phosphate reduced + 3 H + tetracosanoate n C240 + Malonyl CoA → hexacosanoate n C260 + H2O + 2 NADP+ + CO2 + CoA in the cytoplasm. Fatty acid synthase  n C260 (EC 2.3.1.85), encoded by (ELO2 and ELO3) and TSC13.
- Nicotinamide adenine dinucleotide phosphate reduced + O2 + Palmitoyl CoA n C160CoA + H → 2 H2O + NADP+ + Hexadecenoyl CoA n C161CoA in the cytoplasm. Palmitoyl CoA desaturase  n C160CoA   n C161CoA (EC 1.14.19.1), encoded by OLE1.
- Nicotinamide adenine dinucleotide phosphate reduced + O2 + H + Stearoyl CoA n C180CoA → 2 H2O + NADP+ + Octadecenoyl CoA n C181CoA in the cytoplasm. Stearoyl CoA desaturase  n C180CoA   n C181CoA (EC 1.14.19.1), encoded by OLE1.
- 6 Nicotinamide adenine dinucleotide phosphate reduced + Acetyl CoA + 8 H + 3 Malonyl CoA → octanoate n C80 + 2 H2O + 6 NADP+ + 3 CO2 + 4 CoA in the cytoplasm. Fatty acid synthase  n C80   lumped reaction (EC 2.3.1.85), encoded by (ACB1 and ACC1) and (FAS1 and FAS2).
- 2 Nicotinamide adenine dinucleotide phosphate reduced + octanoate n C80 + 3 H + Malonyl CoA → H2O + 2 NADP+ + Decanoate n C100 + CO2 + CoA in the cytoplasm. Fatty acid synthase  n C100 (EC 2.3.1.85), encoded by (ACB1 and ACC1) and (FAS1 and FAS2).
- 2 Nicotinamide adenine dinucleotide phosphate reduced + Decanoate n C100 + 3 H + Malonyl CoA → Dodecanoate n C120 + H2O + 2 NADP+ + CO2 + CoA in the cytoplasm. Fatty acid synthase  n C120 (EC 2.3.1.85), encoded by (ACB1 and ACC1) and (FAS1 and FAS2).
- 2 Nicotinamide adenine dinucleotide phosphate reduced + Dodecanoate n C120 + 3 H + Malonyl CoA → tetradecanoate n C140 + H2O + 2 NADP+ + CO2 + CoA in the cytoplasm. Fatty acid synthase  n C140 (EC 2.3.1.85), encoded by (ACB1 and ACC1) and (FAS1 and FAS2).
- tetradecanoate n C140 + 2 Nicotinamide adenine dinucleotide phosphate reduced + 3 H + Malonyl CoA → H2O + 2 NADP+ + Hexadecanoate n C160 + CO2 + CoA in the cytoplasm. Fatty acid synthase  n C160 (EC 2.3.1.85), encoded by (ACB1 and ACC1) and (FAS1 and FAS2).
- 2 Nicotinamide adenine dinucleotide phosphate reduced + Hexadecanoate n C160 + 3 H + Malonyl CoA → octadecanoate n C180 + H2O + 2 NADP+ + CO2 + CoA in the cytoplasm. Fatty acid synthase  n C180 (EC 2.3.1.85), encoded by (ACB1 and ACC1) and (FAS1 and FAS2).
- 3 Nicotinamide adenine dinucleotide phosphate reduced + O2 + Hexadecanoate n C160 + 4 H + Malonyl CoA → octadecenoate n C181 + 3 H2O + 3 NADP+ + CO2 + CoA in the cytoplasm. Fatty acid synthase  n C181 (EC 2.3.1.85), encoded by ELO1.
- tetradecanoate n C140 + 3 Nicotinamide adenine dinucleotide phosphate reduced + O2 + 4 H + Malonyl CoA → 3 H2O + Hexadecenoate n C161 + 3 NADP+ + CO2 + CoA in the cytoplasm. Fatty acid synthase  n C161 (EC 2.3.1.85), encoded by ELO1.
- CoA + 3 Oxododecanoyl CoA → Acetyl CoA + Decanoyl CoA n C100CoA in the peroxisome. Acetyl CoA C acyltransferase  decanoyl CoA   peroxisomal (EC 2.3.1.16), encoded by POT1.
- Acetyl CoA + L Carnitine ⇌ O Acetylcarnitine + CoA in the peroxisome. Carnitine O acetyltransferase  reverse direction  peroxisomal (EC 2.3.1.7), encoded by CAT2.
- O Acetylcarnitine + CoA ⇌ Acetyl CoA + L Carnitine in the mitochondrion. Carnitine O aceyltransferase  mitochondrial (EC 2.3.1.7), encoded by CAT2.
- CoA + 3 Oxodecanoyl CoA → Acetyl CoA + Octanoyl CoA n C80CoA in the peroxisome. Acetyl CoA C acetyltransferase  octanoyl CoA   peroxisomal (EC 2.3.1.16), encoded by POT1.
- ATP + tetradecenoate n C141 + CoA ⇌ AMP + Tetradecenoyl CoA n C141CoA + Diphosphate in the cytoplasm. Fatty acid  CoA ligase  tetradecenoate (EC 6.2.1.3), encoded by (FAA1 or FAA3) or FAA4.
- CoA + 3 Oxohexacosyl CoA → tetracosanoyl CoA n C240CoA + Acetyl CoA in the peroxisome. Acetyl CoA acyltransferase  tetracosanoyl CoA   peroxisomal (EC 2.3.1.16), encoded by POT1.
- CoA + 3 Oxooctadecanoyl CoA → Acetyl CoA + Palmitoyl CoA n C160CoA in the peroxisome. Acetyl CoA acyltransferase  hexadecanoyl CoA   peroxisomal (EC 2.3.1.16), encoded by POT1.
- O2 + Palmitoyl CoA n C160CoA → Hydrogen peroxide + trans Hexadec 2 enoyl CoA in the peroxisome. Acyl CoA oxidase  hexadecanoyl CoA   peroxisomal (EC 1.3.3.6), encoded by POX1.
- H2O + Palmitoyl CoA n C160CoA → CoA + H + Hexadecanoate n C160 in the peroxisome. Peroxisomal acyl CoA thioesterase (EC 3.1.2.2, 3.1.2.22), encoded by TES1.
- CoA + 3 Oxohexadecanoyl CoA → Acetyl CoA + Tetradecanoyl CoA n C140CoA in the peroxisome. Acetyl CoA acyltransferase  tetradecanoyl CoA   peroxisomal (EC 2.3.1.16), encoded by POT1.
- CoA + 3 Oxotetradecanoyl CoA → Acetyl CoA + Dodecanoyl CoA n C120CoA in the peroxisome. Acetyl CoA C acetyltransferase  dodecanoyl   peroxisomal (EC 2.3.1.16), encoded by POT1.

Subsystem: Fatty Acid Metabolism